AGORA2 Bacillus cereus VDM053: Tyrosine metabolism
Organism: Bacillus cereus VDM053
13 reactions and 40 genes.

1. 3, 4-Dihydroxyphenylethyleneglycol:NAD+ Oxidoreductase, EC 1.1.1.1
   3,4-Dihydroxymandelaldehyde + H+ + NADH <-> 3,4-Dihydroxyphenylethyleneglycol + NAD+  (cytosol)
   Genes: WP_001158507.1 or IKQ_RS23120 or IKQ_RS14520 or WP_016128747.1 or IKQ_RS12230 or WP_000644504.1
   Rhea 31150; KEGG R04880; MetaNetX MNXR94833

2. 3-Hydroxyphenylacetate,NADH:oxygen oxidoreductase (3-hydroxylating), EC 1.14.13.3
   3-Hydroxyphenylacetate + H+ + NADH + O2 -> (3,4-dihydroxyphenyl)acetate + H2O + NAD+  (cytosol)
   Genes: IKQ_RS11345
   MetaNetX MNXR15304

3. 4 carboxy 2 hydroxymuconate 6 semialdehyde dehydrogenase, EC 1.1.1.312
   5-Carboxymethyl-2-hydroxymuconate semialdehyde + H2O + NAD+ -> 5-Carboxymethyl-2-hydroxymuconate + 2 H+ + NADH  (cytosol)
   Genes: IKQ_RS11375
   MetaNetX MNXR56603

4. Gentisate:oxygen 1,2-oxidoreductase (decyclizing)
   2,5-dihydroxybenzoate + O2 <-> H+ + Maleylpyruvate  (cytosol)
   Genes: WP_016129769.1 or IKQ_RS16230

5. 3-Maleylpyruvate cis-trans-isomerase
   Maleylpyruvate <-> 3-Fumarylpyruvate  (cytosol)
   Genes: WP_000710084.1 or WP_000676945.1

6. prephenate dehydrogenase, EC 1.3.1.12
   NAD+ + Prephenate -> 3-(4-hydroxyphenyl)pyruvate + CO2 + NADH  (cytosol)
   Genes: 1053249.3.3196_15.peg
   MetaNetX MNXR4402

7. 4-Hydroxyphenylpyruvate:Oxygen Oxidoreductase, EC 1.13.11.27
   3-(4-hydroxyphenyl)pyruvate + O2 -> CO2 + homogentisate  (cytosol)
   Genes: (IKQ_RS00775 or WP_000810917.1) or (WP_000810917.1 or IKQ_RS00775)
   Rhea 16192; KEGG R02521; MetaNetX MNXR94843

8. Homogentisate:Oxygen 1, 2-Oxidoreductase (Decyclizing), EC 1.13.11.5
   homogentisate + O2 -> 4-maleylacetoacetate + H+  (cytosol)
   Genes: WP_000499912.1 or IKQ_RS00785
   Rhea 15452; KEGG R02519; MetaNetX MNXR100628

9. 4-Hydroxyphenylpyruvate:oxygen oxidoreductase (decarboxylating)
   2 3-(4-hydroxyphenyl)pyruvate + O2 -> 2 4-hydroxyphenylacetate + 2 CO2  (cytosol)
   Genes: WP_016129386.1

10. 4-hydroxyphenylacetate,nadh[c]:oxygen oxidoreductase (3-hydroxylating), EC 1.14.13.3
   4-hydroxyphenylacetate + H+ + NADH + O2 -> (3,4-dihydroxyphenyl)acetate + H2O + NAD+  (cytosol)
   Genes: IKQ_RS11345
   MetaNetX MNXR72011

11. Tyrosine Transaminase, EC 2.6.1.1, 2.6.1.5, 2.6.1.57, 2.6.1.9
   2-Oxoglutarate + L-tyrosine <-> 3-(4-hydroxyphenyl)pyruvate + L-glutamate  (cytosol)
   Genes: 1053249.3.1742_17_20.peg or 1053249.3.1742_17_20.peg or 1053249.3.1771_16_21.peg or 1053249.3.1771_16_21.peg or 1053249.3.2173_21.peg or 1053249.3.2826_21.peg or 1053249.3.2838_21.peg or 1053249.3.2910_21.peg or 1053249.3.2971_21.peg or 1053249.3.3197_17_20.peg or 1053249.3.3197_17_20.peg or 1053249.3.3317_21.peg or 1053249.3.4030_21.peg or 1053249.3.4045_21.peg or 1053249.3.5360_21.peg or 1053249.3.5641_21.peg or 1053249.3.5646_21.peg
   KEGG R00734; MetaNetX MNXR105000

12. PrephenateNADP+ oxidoreductase(decarboxylating), EC 1.3.1.13
   NADP+ + Prephenate -> 3-(4-hydroxyphenyl)pyruvate + CO2 + NADPH  (cytosol)
   Genes: IKQ_RS15800 or WP_000335160.1
   MetaNetX MNXR4403

13. ATP:[protein]-L-tyrosine O-phosphotransferase (receptor-type)
   ATP + H+ + Protein tyrosine <-> Protein Tyrosine Phosphate + ADP  (cytosol)
   Genes: WP_033670377.1 or WP_001244598.1 or WP_000438998.1 or WP_016128653.1 or WP_000242808.1 or WP_000884548.1